Exchange and demand reactions in Peptoniphilus senegalensis JC140
Subsystem of 1033744.3 (emmamglass/ProbioticsAndWomensHealth), a genome-scale metabolic model of Peptoniphilus senegalensis JC140. It holds 50 reactions.

Boundary reactions, extracellular, both ways: Mg; Cl-; Pyridoxol; Na+; Mn2+; L-Histidine; Ca2+; Riboflavin; L-Valine; Trithionate; Folate; L-Methionine; L-Tryptophan; L-Tyrosine; L-Proline; Sulfate; L-Leucine; BIOT; Nitrate; L-Phenylalanine; L-Cysteine; Thiamin; Deoxycytidine; Phosphate; Nitrite; Fe2+; PAN; Co2+; Nicotinamide; K+; Adenosine; Thyminose; Inosine; H2O; H+; D-glucose-6-phosphate; Menaquinol 8; L-Alanine; L-Arginine; L-Asparagine; L-Aspartate; L-Glutamine; L-Glutamate; Glycine; L-Isoleucine; L-Lysine; L-Serine; L-Threonine; D-Glucose.

Boundary reactions, cytosol, leaves the system: Biomass.